L-lysine degradation IV in an organism or community that the file does not name
Subsystem of ecoli_k12_genome (kshitijtandon/fisabio-gapseq-workshop), a genome-scale metabolic model of an organism or community that the file does not name. It holds 3 reactions and 14 genes.

1. succinyl-CoA:3-hydroxy-3-methylglutarate CoA-transferase, EC 2.8.3.13
   Succinyl-CoA + Meglutol ⇌ Succinate + HMG-CoA  (cytosol)
   Genes: NP_416872.4
   KEGG R02084; MetaNetX MNXR107306

2. 5-Aminopentanoate:2-oxoglutarate aminotransferase, EC 2.6.1.48
   2-Oxoglutarate + 5-Aminopentanoate ⇌ L-Glutamate + 5-Oxopentanoate  (cytosol)
   Genes: NP_415818.1 or NP_416262.1 or NP_417148.1 or NP_417818.1
   KEGG R02274; MetaNetX MNXR95904

3. glutarate-semialdehyde:NAD+ oxidoreductase, EC 1.2.1.20
   H2O + NAD + 5-Oxopentanoate ⇌ 2 H+ + NADH + Glutarate  (cytosol)
   Genes: NP_414846.1 or NP_415816.1 or NP_415903.4 or NP_415933.1 or NP_415961.1 or NP_416042.2 or NP_416260.1 or NP_417147.1 or NP_418045.4
   KEGG R02401; MetaNetX MNXR102248